Tryptophan metabolism in an organism or community that the file does not name
Subsystem of iRhto1108C (ranaabarghout/kinGEMs), a genome-scale metabolic model of an organism or community that the file does not name. It holds 13 reactions and 13 genes.
The model file names no subsystems; reactions are grouped by the subsystem or pathway that their identifiers have in BiGG, VMH, KEGG or MetaCyc, so a group may be only a fragment of its pathway.

1. aldehyde dehydrogenase (indole-3-acetaldehyde, NAD), EC 1.2.1.3
   H2O + indol-3-ylacetaldehyde + NAD => 2 H+ + indole-3-acetate + NADH  (mitochondrion)
   Genes: ALD4

2. L-tryptophan:oxygen 2,3-oxidoreductase (decyclizing), EC 1.13.11.11
   oxygen + L-tryptophan => N-formyl-L-kynurenine  (cytoplasm)
   Genes: BNA2

3. N-formyl-L-kynurenine amidohydrolase, EC 3.5.1.9
   N-formyl-L-kynurenine + H2O => L-kynurenine + formate + H+  (cytoplasm)
   Genes: BNA7 or BNA3 or rt3408

4. kynureninase, EC 3.7.1.3
   L-kynurenine + H2O => L-alanine + anthranilate + H+  (cytoplasm)
   Genes: BNA5

5. kynurenine aminotransferase, EC 2.6.1.7
   L-kynurenine + pyruvate <=> L-alanine + H2O + H+ + kynurenic acid  (cytoplasm)
   Genes: BNA3 or rt4039

6. kynurenine 3-monooxygenase, EC 1.14.13.9
   L-kynurenine + H+ + NADPH + oxygen => H2O + 3-hydroxy-L-kynurenine + NADP(+)  (cytoplasm)
   Genes: BNA4

7. 3-hydroxy-L-kynurenine hydrolase, EC 3.7.1.3
   H2O + 3-hydroxy-L-kynurenine => 3-hydroxyanthranilate + L-alanine + H+  (cytoplasm)
   Genes: BNA5

8. 3-hydroxyanthranilate 3,4-dioxygenase, EC 1.13.11.6
   3-hydroxyanthranilate + oxygen => 2-amino-3-carboxymuconate-6-semialdehyde + H+  (cytoplasm)
   Genes: BNA1

9. spontaneous 2-amino-3-carboxymuconate-6-semialdehyde to quinolinate
   2-amino-3-carboxymuconate-6-semialdehyde => H2O + quinolinate  (cytoplasm)

10. 2-Amino-3-carboxymuconate semialdehyde carboxy-lyase, EC 4.1.1.45
   2-amino-3-carboxymuconate-6-semialdehyde + 2 H+ <=> 2-Aminomuconate semialdehyde + CO2  (cytoplasm)
   Genes: rt4548

11. tryptophan transaminase, EC 2.6.1.27
   2-oxoglutarate + L-tryptophan => L-glutamate + indole-3-pyruvate  (cytoplasm)
   Genes: ARO8

12. L-tryptophan decarboxy-lyase
   H+ + L-tryptophan <=> CO2 + Tryptamine  (cytoplasm)
   Genes: rt1736

13. 3-Indoleacetonitrile aminohydrolase
   2 H2O + 3-Indoleacetonitrile <=> indole-3-acetate + ammonium  (cytoplasm)
   Genes: NIT2

Genes: BNA5, BNA1, ALD4, BNA4, BNA2, BNA7, BNA3, rt3408, ARO8, rt4039, rt1736, NIT2, rt4548